Quinone Biosynthesis in an organism or community that the file does not name
Subsystem of iUL909 (iAMB-RWTH-Aachen/Opol-GSMM), a genome-scale metabolic model of an organism or community that the file does not name. It holds 9 reactions and 8 genes.
The model file names no subsystems; reactions are grouped by the subsystem or pathway that their identifiers have in BiGG, VMH, KEGG or MetaCyc, so a group may be only a fragment of its pathway.

reaction | equation | compartment | EC | gene rule | PMID
Trans pentaprenyltranstransferase  mitochondrial | Isopentenyl diphosphate + All trans Pentaprenyl diphosphate => all-trans-Hexaprenyl diphosphate + Diphosphate | mitochondrion | 2.5.1.82 | OGAPODRAFT_16303 | -
Hydroxybenzoate octaprenyltransferase  mitochondrial | 4-Hydroxybenzoate + all-trans-Hexaprenyl diphosphate => 3-Hexaprenyl-4-hydroxybenzoate + Diphosphate | mitochondrion | 2.5.1.39 | OGAPODRAFT_16458 | -
3 Hexaprenyl 4 5 dihydroxybenzoate hydroxylase  mitochondrial | 3-Hexaprenyl-4-hydroxybenzoate + 0.5 Oxygen => 3-Hexaprenyl-4,5-dihydroxybenzoate | mitochondrion | 1.14.13.- | OGAPODRAFT_97204 | -
S adenosyl L methionine3 hexaprenyl 4 5 dihydroxylate O methyltransferase  mitochondrial | 3-Hexaprenyl-4,5-dihydroxybenzoate + S-Adenosyl-L-methionine => 3-Hexaprenyl-4-hydroxy-5-methoxybenzoate + S-Adenosyl-L-homocysteine + H+ | mitochondrion | 2.1.1.64, 2.1.1.22 | OGAPODRAFT_83748 or OGAPODRAFT_103143 | -
3 Hexaprenyl 4 hydroxy 5 methoxybenzoate decarboxylase  mitochondrial | 3-Hexaprenyl-4-hydroxy-5-methoxybenzoate + H+ => 2-Hexaprenyl-6-methoxyphenol + CO2 | mitochondrion | 4.1.1 | - | -
2 Hexaprenyl 6 methoxyphenol monooxygenase  mitochondrial | 2-Hexaprenyl-6-methoxyphenol + Oxygen => 2-Hexaprenyl-6-methoxy-1,4-benzoquinone + H2O | mitochondrion | - | - | -
2 hexaprenyl 6 methoxy 1 4 benzoquinone methyltransferase  mitochondrial | 2-Hexaprenyl-6-methoxy-1,4-benzoquinone + S-Adenosyl-L-methionine => 2-Hexaprenyl-3-methyl-6-methoxy-1,4-benzoquinone + S-Adenosyl-L-homocysteine + H+ | mitochondrion | 2.1.1.183, 2.1.1.201, 1.14.99.60 | OGAPODRAFT_17086 or OGAPODRAFT_15042 or OGAPODRAFT_16716 | -
2 hexaprenyl 3 methyl 6 methoxy 1 4 benzoquinone monooxygenase  mitochondrial | 2-Hexaprenyl-3-methyl-6-methoxy-1,4-benzoquinone + H+ + 2 NADPH + Oxygen => 3-demethylubiquinol-6 + H2O + 2 NADP | mitochondrion | 1.14.99.60, 1.14.13.- | OGAPODRAFT_16716 or OGAPODRAFT_97204 | -
2 hexaprenyl 3 methyl 5 hydroxy 6 methoxy 1 4 benzoquinone methyltransferase  mitochondrial | S-Adenosyl-L-methionine + 3-demethylubiquinol-6 => S-Adenosyl-L-homocysteine + Ubiquinol-6 | mitochondrion | 2.1.1.114 | OGAPODRAFT_83748 | -

Genes: OGAPODRAFT_16303, OGAPODRAFT_83748, OGAPODRAFT_103143, OGAPODRAFT_17086, OGAPODRAFT_15042, OGAPODRAFT_16716, OGAPODRAFT_97204, OGAPODRAFT_16458